task4_part1 (Omid-SH/COBRA-toolbox): Histidine metabolism
Organism: an organism or community that the file does not name
10 reactions.
The model file names no subsystems; reactions are grouped by the subsystem or pathway that their identifiers have in BiGG, VMH, KEGG or MetaCyc, so a group may be only a fragment of its pathway.

1. Phosphoribosylpyrophosphate synthetase (PRPPS_f), EC 2.7.6.1
   ATP C10H12N5O13P3 + Alpha-D-Ribose 5-phosphate ⇌ AMP C10H12N5O7P + H+ + 5-Phospho-alpha-D-ribose 1-diphosphate  (cytosol)

2. ATP phosphoribosyltransferase (ATPPRT), EC 2.4.2.17
   ATP C10H12N5O13P3 + 5-Phospho-alpha-D-ribose 1-diphosphate → 1-(5-Phosphoribosyl)-ATP + Diphosphate  (cytosol)

3. Phosphoribosyl-ATP pyrophosphatase (PRATPP), EC 3.6.1.31
   H2O + 1-(5-Phosphoribosyl)-ATP → H+ + Diphosphate + 1-(5-Phosphoribosyl)-AMP  (cytosol)

4. Phosphoribosyl-AMP cyclohydrolase (PRAMPC), EC 3.5.4.19
   1-(5-Phosphoribosyl)-AMP + H2O → 1-(5-Phosphoribosyl)-5-[(5-phosphoribosylamino)methylideneamino]imidazole-4-carboxamide  (cytosol)

5. 1-(5-phosphoribosyl)-5-[(5-phosphoribosylamino)methylideneamino)imidazole-4-carboxamide isomerase (PRMICI_f), EC 5.3.1.16
   1-(5-Phosphoribosyl)-5-[(5-phosphoribosylamino)methylideneamino]imidazole-4-carboxamide ⇌ 5-[(5-phospho-1-deoxyribulos-1-ylamino)methylideneamino]-1-(5-phosphoribosyl)imidazole-4-carboxamide  (cytosol)

6. Imidazole-glycerol-3-phosphate synthase (IG3PS), EC 2.4.2.-, 4.1.3.-, 4.3.2.
   5-[(5-phospho-1-deoxyribulos-1-ylamino)methylideneamino]-1-(5-phosphoribosyl)imidazole-4-carboxamide + gln-L → D-erythro-1-(Imidazol-4-yl)glycerol 3-phosphate + 5-Amino-1-(5-Phospho-D-ribosyl)imidazole-4-carboxamide + glu-L + H+  (cytosol)

7. Imidazoleglycerol-phosphate dehydratase (IGPDH), EC 4.2.1.19
   D-erythro-1-(Imidazol-4-yl)glycerol 3-phosphate → H2O + 3-(Imidazol-4-yl)-2-oxopropyl phosphate  (cytosol)

8. Histidinol-phosphate transaminase (HSTPT), EC 2.6.1.9
   3-(Imidazol-4-yl)-2-oxopropyl phosphate + glu-L → 2-Oxoglutarate + L-Histidinol phosphate  (cytosol)

9. Histidinol-phosphatase (HISTP), EC 3.1.3.15
   L-Histidinol phosphate + H2O → L-Histidinol + Phosphate  (cytosol)

10. Histidinol dehydrogenase (HISTD), EC 1.1.1.23
   L-Histidinol + H2O + 2 NAD+ → 3 H+ + his-L + 2 NADH  (cytosol)